# Metabolic pathways - Streptococcus suis ST1 (serotype 1) (part 1 of 4)
KEGG pathway srp01100
Organism: Streptococcus suis ST1 (serotype 1) (Prokaryotes > Bacteria > Bacilli > Streptococcus)
Derived from the reference map by orthology, which does not show that the pathway is active here.
Class: Pathway map

[Fatty acid biosynthesis, elongation (module M00083, complete in this genome)]
(1) Acetyl-[acyl-carrier protein] + Malonyl-[acyl-carrier protein] <=> Acetoacetyl-[acp]. Acetyl-[acyl-carrier protein] + Malonyl-[acyl-carrier protein] <=> Acetoacetyl-[acp] + CO2 + Acyl-carrier protein (R04355, EC 2.3.1.179). Catalysed by 3-oxoacyl-[acyl-carrier-protein] synthase II: fabF (SSUST1_1683).
(2) Acetoacetyl-[acp] <=> (3R)-3-Hydroxybutanoyl-[acyl-carrier protein]. (3R)-3-Hydroxybutanoyl-[acyl-carrier protein] + NADP+ <=> Acetoacetyl-[acp] + NADPH + H+ (R04533, EC 1.1.1.100). Catalysed by 3-oxoacyl-[acyl-carrier protein] reductase: fabG (SSUST1_1463), fabG (SSUST1_1684).
(3) (3R)-3-Hydroxybutanoyl-[acyl-carrier protein] <=> But-2-enoyl-[acyl-carrier protein]. (3R)-3-Hydroxybutanoyl-[acyl-carrier protein] <=> But-2-enoyl-[acyl-carrier protein] + H2O (R04428, EC 4.2.1.59). Catalysed by 3-hydroxyacyl-[acyl-carrier-protein] dehydratase: SSUST1_1681.
(4) But-2-enoyl-[acyl-carrier protein] <=> Butyryl-[acp]. Butyryl-[acp] + NAD+ <=> But-2-enoyl-[acyl-carrier protein] + NADH + H+ (R04429, EC 1.3.1.9). Catalysed by enoyl-[acyl-carrier protein] reductase II: SSUST1_1686.
(5) Butyryl-[acp] + Malonyl-[acyl-carrier protein] <=> 3-Oxohexanoyl-[acp]. Butyryl-[acp] + Malonyl-[acyl-carrier protein] <=> 3-Oxohexanoyl-[acp] + CO2 + Acyl-carrier protein (R04952, EC 2.3.1.179). Catalysed by 3-oxoacyl-[acyl-carrier-protein] synthase II: fabF.
(6) 3-Oxohexanoyl-[acp] <=> (3R)-3-Hydroxyhexanoyl-[acyl-carrier protein]. (3R)-3-Hydroxyhexanoyl-[acyl-carrier protein] + NADP+ <=> 3-Oxohexanoyl-[acp] + NADPH + H+ (R04953, EC 1.1.1.100). Catalysed by 3-oxoacyl-[acyl-carrier protein] reductase: fabG.
(7) (3R)-3-Hydroxyhexanoyl-[acyl-carrier protein] <=> trans-Hex-2-enoyl-[acp]. (3R)-3-Hydroxyhexanoyl-[acyl-carrier protein] <=> trans-Hex-2-enoyl-[acp] + H2O (R04954, EC 4.2.1.59). Catalysed by 3-hydroxyacyl-[acyl-carrier-protein] dehydratase: SSUST1_1681.
(8) trans-Hex-2-enoyl-[acp] <=> Hexanoyl-[acp]. Hexanoyl-[acp] + NAD+ <=> trans-Hex-2-enoyl-[acp] + NADH + H+ (R04955, EC 1.3.1.9). Catalysed by enoyl-[acyl-carrier protein] reductase II: SSUST1_1686.
(9) Hexanoyl-[acp] + Malonyl-[acyl-carrier protein] <=> 3-Oxooctanoyl-[acp]. Hexanoyl-[acp] + Malonyl-[acyl-carrier protein] <=> 3-Oxooctanoyl-[acp] + CO2 + Acyl-carrier protein (R04957, EC 2.3.1.179). Catalysed by 3-oxoacyl-[acyl-carrier-protein] synthase II: fabF.
(10) 3-Oxooctanoyl-[acp] <=> (3R)-3-Hydroxyoctanoyl-[acyl-carrier protein]. (3R)-3-Hydroxyoctanoyl-[acyl-carrier protein] + NADP+ <=> 3-Oxooctanoyl-[acp] + NADPH + H+ (R04536, EC 1.1.1.100). Catalysed by 3-oxoacyl-[acyl-carrier protein] reductase: fabG.
(11) (3R)-3-Hydroxyoctanoyl-[acyl-carrier protein] <=> trans-Oct-2-enoyl-[acp]. (3R)-3-Hydroxyoctanoyl-[acyl-carrier protein] <=> trans-Oct-2-enoyl-[acp] + H2O (R04537, EC 4.2.1.59). Catalysed by 3-hydroxyacyl-[acyl-carrier-protein] dehydratase: SSUST1_1681.
(12) trans-Oct-2-enoyl-[acp] <=> Octanoyl-[acp]. Octanoyl-[acp] + NAD+ <=> trans-Oct-2-enoyl-[acp] + NADH + H+ (R04958, EC 1.3.1.9). Catalysed by enoyl-[acyl-carrier protein] reductase II: SSUST1_1686.
(13) Octanoyl-[acp] + Malonyl-[acyl-carrier protein] <=> 3-Oxodecanoyl-[acp]. Octanoyl-[acp] + Malonyl-[acyl-carrier protein] <=> 3-Oxodecanoyl-[acp] + CO2 + Acyl-carrier protein (R04960, EC 2.3.1.179). Catalysed by 3-oxoacyl-[acyl-carrier-protein] synthase II: fabF.
(14) 3-Oxodecanoyl-[acp] <=> (3R)-3-Hydroxydecanoyl-[acyl-carrier protein]. (3R)-3-Hydroxydecanoyl-[acyl-carrier protein] + NADP+ <=> 3-Oxodecanoyl-[acp] + NADPH (R04534, EC 1.1.1.100). Catalysed by 3-oxoacyl-[acyl-carrier protein] reductase: fabG.
(15) (3R)-3-Hydroxydecanoyl-[acyl-carrier protein] <=> trans-Dec-2-enoyl-[acp]. (3R)-3-Hydroxydecanoyl-[acyl-carrier protein] <=> trans-Dec-2-enoyl-[acp] + H2O (R04535, EC 4.2.1.59). Catalysed by 3-hydroxyacyl-[acyl-carrier-protein] dehydratase: SSUST1_1681.
(16) trans-Dec-2-enoyl-[acp] <=> Decanoyl-[acp]. Decanoyl-[acp] + NAD+ <=> trans-Dec-2-enoyl-[acp] + NADH + H+ (R04961, EC 1.3.1.9). Catalysed by enoyl-[acyl-carrier protein] reductase II: SSUST1_1686.
(17) Decanoyl-[acp] + Malonyl-[acyl-carrier protein] <=> 3-Oxododecanoyl-[acp]. Decanoyl-[acp] + Malonyl-[acyl-carrier protein] <=> 3-Oxododecanoyl-[acp] + CO2 + Acyl-carrier protein (R04963, EC 2.3.1.179). Catalysed by 3-oxoacyl-[acyl-carrier-protein] synthase II: fabF.
(18) 3-Oxododecanoyl-[acp] <=> (3R)-3-Hydroxydodecanoyl-[acyl-carrier protein]. (3R)-3-Hydroxydodecanoyl-[acyl-carrier protein] + NADP+ <=> 3-Oxododecanoyl-[acp] + NADPH + H+ (R04964, EC 1.1.1.100). Catalysed by 3-oxoacyl-[acyl-carrier protein] reductase: fabG.
(19) (3R)-3-Hydroxydodecanoyl-[acyl-carrier protein] <=> trans-Dodec-2-enoyl-[acp]. (3R)-3-Hydroxydodecanoyl-[acyl-carrier protein] <=> trans-Dodec-2-enoyl-[acp] + H2O (R04965, EC 4.2.1.59). Catalysed by 3-hydroxyacyl-[acyl-carrier-protein] dehydratase: SSUST1_1681.
(20) trans-Dodec-2-enoyl-[acp] <=> Dodecanoyl-[acyl-carrier protein]. Dodecanoyl-[acyl-carrier protein] + NAD+ <=> trans-Dodec-2-enoyl-[acp] + NADH + H+ (R04724, EC 1.3.1.9). Catalysed by enoyl-[acyl-carrier protein] reductase II: SSUST1_1686.
(21) Dodecanoyl-[acyl-carrier protein] + Malonyl-[acyl-carrier protein] <=> 3-Oxotetradecanoyl-[acp]. Dodecanoyl-[acyl-carrier protein] + Malonyl-[acyl-carrier protein] <=> 3-Oxotetradecanoyl-[acp] + CO2 + Acyl-carrier protein (R04726, EC 2.3.1.179). Catalysed by 3-oxoacyl-[acyl-carrier-protein] synthase II: fabF.
(22) 3-Oxotetradecanoyl-[acp] <=> (3R)-3-Hydroxytetradecanoyl-[acyl-carrier protein]. (3R)-3-Hydroxytetradecanoyl-[acyl-carrier protein] + NADP+ <=> 3-Oxotetradecanoyl-[acp] + NADPH + H+ (R04566, EC 1.1.1.100). Catalysed by 3-oxoacyl-[acyl-carrier protein] reductase: fabG.
(23) (3R)-3-Hydroxytetradecanoyl-[acyl-carrier protein] <=> trans-Tetradec-2-enoyl-[acp]. (3R)-3-Hydroxytetradecanoyl-[acyl-carrier protein] <=> trans-Tetradec-2-enoyl-[acp] + H2O (R04568, EC 4.2.1.59). Catalysed by 3-hydroxyacyl-[acyl-carrier-protein] dehydratase: SSUST1_1681.
(24) trans-Tetradec-2-enoyl-[acp] <=> Tetradecanoyl-[acp]. Tetradecanoyl-[acp] + NAD+ <=> trans-Tetradec-2-enoyl-[acp] + NADH + H+ (R04966, EC 1.3.1.9). Catalysed by enoyl-[acyl-carrier protein] reductase II: SSUST1_1686.
(25) Tetradecanoyl-[acp] + Malonyl-[acyl-carrier protein] <=> 3-Oxohexadecanoyl-[acp]. Tetradecanoyl-[acp] + Malonyl-[acyl-carrier protein] <=> 3-Oxohexadecanoyl-[acp] + CO2 + Acyl-carrier protein (R04968, EC 2.3.1.179). Catalysed by 3-oxoacyl-[acyl-carrier-protein] synthase II: fabF.
(26) 3-Oxohexadecanoyl-[acp] <=> (3R)-3-Hydroxypalmitoyl-[acyl-carrier protein]. (3R)-3-Hydroxypalmitoyl-[acyl-carrier protein] + NADP+ <=> 3-Oxohexadecanoyl-[acp] + NADPH + H+ (R04543, EC 1.1.1.100). Catalysed by 3-oxoacyl-[acyl-carrier protein] reductase: fabG.
(27) (3R)-3-Hydroxypalmitoyl-[acyl-carrier protein] <=> trans-Hexadec-2-enoyl-[acp]. (3R)-3-Hydroxypalmitoyl-[acyl-carrier protein] <=> trans-Hexadec-2-enoyl-[acp] + H2O (R04544, EC 4.2.1.59). Catalysed by 3-hydroxyacyl-[acyl-carrier-protein] dehydratase: SSUST1_1681.
(28) trans-Hexadec-2-enoyl-[acp] <=> Hexadecanoyl-[acp]. Hexadecanoyl-[acp] + NAD+ <=> trans-Hexadec-2-enoyl-[acp] + NADH + H+ (R04969, EC 1.3.1.9). Catalysed by enoyl-[acyl-carrier protein] reductase II: SSUST1_1686.

[Pentose phosphate pathway (Pentose phosphate cycle) (module M00004, complete in this genome)]
(1) beta-D-Glucose 6-phosphate <=> D-Glucono-1,5-lactone 6-phosphate. beta-D-Glucose 6-phosphate + NADP+ <=> D-Glucono-1,5-lactone 6-phosphate + NADPH + H+ (R02736, EC 1.1.1.363, 1.1.1.49). Catalysed by glucose-6-phosphate 1-dehydrogenase: SSUST1_0774. Alternatively: beta-D-Glucose 6-phosphate + NAD+ <=> D-Glucono-1,5-lactone 6-phosphate + NADH + H+ (R10907, EC 1.1.1.363). Catalysed by glucose-6-phosphate 1-dehydrogenase: SSUST1_0774.
(2) D-Glucono-1,5-lactone 6-phosphate <=> 6-Phospho-D-gluconate. D-Glucono-1,5-lactone 6-phosphate + H2O <=> 6-Phospho-D-gluconate (R02035, EC 3.1.1.31). Catalysed by 6-phosphogluconolactonase: SSUST1_1395.
(3) 6-Phospho-D-gluconate <=> D-Ribulose 5-phosphate. 6-Phospho-D-gluconate + NADP+ <=> D-Ribulose 5-phosphate + CO2 + NADPH + H+ (R01528, EC 1.1.1.44). Catalysed by 6-phosphogluconate dehydrogenase: SSUST1_1619. Alternatively: 6-Phospho-D-gluconate + NAD+ <=> D-Ribulose 5-phosphate + CO2 + NADH + H+ (R10221, EC 1.1.1.343). Catalysed by 6-phosphogluconate dehydrogenase: SSUST1_1619.
(4) D-Ribulose 5-phosphate <=> D-Xylulose 5-phosphate (R01529, EC 5.1.3.1). Catalysed by ribulose-phosphate 3-epimerase: SSUST1_1888.
(5) From the product of step 3: D-Ribulose 5-phosphate <=> D-Ribose 5-phosphate. D-Ribose 5-phosphate <=> D-Ribulose 5-phosphate (R01056, EC 5.3.1.6). Catalysed by ribose 5-phosphate isomerase A: rpiA (SSUST1_1300).
(6) D-Ribose 5-phosphate + D-Xylulose 5-phosphate <=> Sedoheptulose 7-phosphate + D-Glyceraldehyde 3-phosphate. Sedoheptulose 7-phosphate + D-Glyceraldehyde 3-phosphate <=> D-Ribose 5-phosphate + D-Xylulose 5-phosphate (R01641, EC 2.2.1.1). Catalysed by transketolase: SSUST1_0202, SSUST1_0203, tkt (SSUST1_1951).
(7) Sedoheptulose 7-phosphate + D-Glyceraldehyde 3-phosphate <=> D-Erythrose 4-phosphate + D-Fructose 6-phosphate (R08575, EC 2.2.1.2). Catalysed by transaldolase: SSUST1_1109.
(8) D-Erythrose 4-phosphate + D-Xylulose 5-phosphate <=> D-Fructose 6-phosphate + D-Glyceraldehyde 3-phosphate. D-Fructose 6-phosphate + D-Glyceraldehyde 3-phosphate <=> D-Erythrose 4-phosphate + D-Xylulose 5-phosphate (R01067, EC 2.2.1.1). Catalysed by transketolase: SSUST1_0202, SSUST1_0203, tkt.
(9) D-Fructose 6-phosphate <=> alpha-D-Glucose 6-phosphate. alpha-D-Glucose 6-phosphate <=> D-Fructose 6-phosphate (R13199, EC 5.3.1.9). Catalysed by glucose-6-phosphate isomerase: pgi (SSUST1_1948).
(10) alpha-D-Glucose 6-phosphate <=> beta-D-Glucose 6-phosphate (R02739, EC 5.3.1.9). Catalysed by glucose-6-phosphate isomerase: pgi.

[Valine/isoleucine biosynthesis, pyruvate => valine / 2-oxobutanoate => isoleucine (module M00019, complete in this genome)]
(1) Pyruvate <=> (S)-2-Acetolactate. (S)-2-Acetolactate + CO2 <=> 2 Pyruvate (R00226, EC 2.2.1.6). Catalysed by acetolactate synthase I/II/III large subunit: SSUST1_1774; acetolactate synthase I/III small subunit: ilvH (SSUST1_1773).
(2) (S)-2-Acetolactate <=> 3-Hydroxy-3-methyl-2-oxobutanoic acid (R05071, EC 1.1.1.86). Catalysed by ketol-acid reductoisomerase: SSUST1_1772.
(3) 3-Hydroxy-3-methyl-2-oxobutanoic acid => (R)-2,3-Dihydroxy-3-methylbutanoate. (R)-2,3-Dihydroxy-3-methylbutanoate + NADP+ <=> 3-Hydroxy-3-methyl-2-oxobutanoic acid + NADPH + H+ (R04440, EC 1.1.1.86). Catalysed by ketol-acid reductoisomerase: SSUST1_1772.
  Alternative to steps 2-3: (S)-2-Acetolactate => (R)-2,3-Dihydroxy-3-methylbutanoate. (R)-2,3-Dihydroxy-3-methylbutanoate + NADP+ <=> (S)-2-Acetolactate + NADPH + H+ (R04439, EC 1.1.1.86). Catalysed by ketol-acid reductoisomerase: SSUST1_1772.
(4) (R)-2,3-Dihydroxy-3-methylbutanoate <=> 3-Methyl-2-oxobutanoic acid. (R)-2,3-Dihydroxy-3-methylbutanoate <=> 3-Methyl-2-oxobutanoic acid + H2O (R04441, EC 4.2.1.9). Catalysed by dihydroxy-acid dehydratase: SSUST1_1778.
(5) 3-Methyl-2-oxobutanoic acid <=> L-Valine. L-Valine + 2-Oxoglutarate <=> 3-Methyl-2-oxobutanoic acid + L-Glutamate (R01214, EC 2.6.1.42). Catalysed by branched-chain amino acid aminotransferase: SSUST1_1064.
(6) New starting compound: 2-Oxobutanoate <=> (S)-2-Aceto-2-hydroxybutanoate. Pyruvate + 2-Oxobutanoate <=> (S)-2-Aceto-2-hydroxybutanoate + CO2 (R08648, EC 2.2.1.6). Catalysed by acetolactate synthase I/II/III large subunit: SSUST1_1774; acetolactate synthase I/III small subunit: ilvH.
(7) (S)-2-Aceto-2-hydroxybutanoate <=> (R)-3-Hydroxy-3-methyl-2-oxopentanoate (R05069, EC 1.1.1.86). Catalysed by ketol-acid reductoisomerase: SSUST1_1772.
(8) (R)-3-Hydroxy-3-methyl-2-oxopentanoate => (R)-2,3-Dihydroxy-3-methylpentanoate. (R)-2,3-Dihydroxy-3-methylpentanoate + NADP+ <=> (R)-3-Hydroxy-3-methyl-2-oxopentanoate + NADPH + H+ (R05068, EC 1.1.1.86). Catalysed by ketol-acid reductoisomerase: SSUST1_1772.
(9) (R)-2,3-Dihydroxy-3-methylpentanoate <=> (S)-3-Methyl-2-oxopentanoic acid. (R)-2,3-Dihydroxy-3-methylpentanoate <=> (S)-3-Methyl-2-oxopentanoic acid + H2O (R05070, EC 4.2.1.9). Catalysed by dihydroxy-acid dehydratase: SSUST1_1778.
(10) (S)-3-Methyl-2-oxopentanoic acid <=> L-Isoleucine. L-Isoleucine + 2-Oxoglutarate <=> (S)-3-Methyl-2-oxopentanoic acid + L-Glutamate (R02199, EC 2.6.1.42). Catalysed by branched-chain amino acid aminotransferase: SSUST1_1064.

[De novo purine biosynthesis, PRPP + glutamine => IMP (module M00048, complete in this genome)]
(1) 5-Phospho-alpha-D-ribose 1-diphosphate + L-Glutamine <=> 5-Phosphoribosylamine. 5-Phosphoribosylamine + Diphosphate + L-Glutamate <=> L-Glutamine + 5-Phospho-alpha-D-ribose 1-diphosphate + H2O (R01072, EC 2.4.2.14). Catalysed by amidophosphoribosyltransferase: SSUST1_0033.
(2) 5-Phosphoribosylamine <=> 5'-Phosphoribosylglycinamide. ATP + 5-Phosphoribosylamine + Glycine <=> ADP + Orthophosphate + 5'-Phosphoribosylglycinamide (R04144, EC 6.3.4.13). Catalysed by phosphoribosylamine---glycine ligase: SSUST1_0039.
(3) 5'-Phosphoribosylglycinamide <=> 5'-Phosphoribosyl-N-formylglycinamide. 10-Formyltetrahydrofolate + 5'-Phosphoribosylglycinamide <=> Tetrahydrofolate + 5'-Phosphoribosyl-N-formylglycinamide (R04325, EC 2.1.2.2). Catalysed by phosphoribosylglycinamide formyltransferase 1: purN (SSUST1_0036).
(4) 5'-Phosphoribosyl-N-formylglycinamide <=> 2-(Formamido)-N1-(5'-phosphoribosyl)acetamidine. ATP + 5'-Phosphoribosyl-N-formylglycinamide + L-Glutamine + H2O <=> ADP + Orthophosphate + 2-(Formamido)-N1-(5'-phosphoribosyl)acetamidine + L-Glutamate (R04463, EC 6.3.5.3). Catalysed by phosphoribosylformylglycinamidine synthase: SSUST1_0032.
(5) 2-(Formamido)-N1-(5'-phosphoribosyl)acetamidine <=> Aminoimidazole ribotide. ATP + 2-(Formamido)-N1-(5'-phosphoribosyl)acetamidine <=> ADP + Orthophosphate + Aminoimidazole ribotide (R04208, EC 6.3.3.1). Catalysed by phosphoribosylformylglycinamidine cyclo-ligase: SSUST1_0035.
(6) Aminoimidazole ribotide <=> 5-Carboxyamino-1-(5-phospho-D-ribosyl)imidazole. ATP + Aminoimidazole ribotide + HCO3- <=> ADP + Orthophosphate + 5-Carboxyamino-1-(5-phospho-D-ribosyl)imidazole (R07404, EC 6.3.4.18). Catalysed by 5-(carboxyamino)imidazole ribonucleotide synthase: purK (SSUST1_0042).
(7) 5-Carboxyamino-1-(5-phospho-D-ribosyl)imidazole <=> 1-(5-Phospho-D-ribosyl)-5-amino-4-imidazolecarboxylate (R07405, EC 5.4.99.18). Catalysed by 5-(carboxyamino)imidazole ribonucleotide mutase: SSUST1_0041.
(8) 1-(5-Phospho-D-ribosyl)-5-amino-4-imidazolecarboxylate <=> 1-(5'-Phosphoribosyl)-5-amino-4-(N-succinocarboxamide)-imidazole. ATP + 1-(5-Phospho-D-ribosyl)-5-amino-4-imidazolecarboxylate + L-Aspartate <=> ADP + Orthophosphate + 1-(5'-Phosphoribosyl)-5-amino-4-(N-succinocarboxamide)-imidazole (R04591, EC 6.3.2.6). Catalysed by phosphoribosylaminoimidazole-succinocarboxamide synthase: purC (SSUST1_0031).
(9) 1-(5'-Phosphoribosyl)-5-amino-4-(N-succinocarboxamide)-imidazole <=> 1-(5'-Phosphoribosyl)-5-amino-4-imidazolecarboxamide. 1-(5'-Phosphoribosyl)-5-amino-4-(N-succinocarboxamide)-imidazole <=> Fumarate + 1-(5'-Phosphoribosyl)-5-amino-4-imidazolecarboxamide (R04559, EC 4.3.2.2). Catalysed by adenylosuccinate lyase: SSUST1_0044.
(10) 1-(5'-Phosphoribosyl)-5-amino-4-imidazolecarboxamide <=> 1-(5'-Phosphoribosyl)-5-formamido-4-imidazolecarboxamide. 10-Formyltetrahydrofolate + 1-(5'-Phosphoribosyl)-5-amino-4-imidazolecarboxamide <=> Tetrahydrofolate + 1-(5'-Phosphoribosyl)-5-formamido-4-imidazolecarboxamide (R04560, EC 2.1.2.3). Catalysed by phosphoribosylaminoimidazolecarboxamide formyltransferase / IMP cyclohydrolase: purH (SSUST1_0037).
(11) 1-(5'-Phosphoribosyl)-5-formamido-4-imidazolecarboxamide <=> IMP. IMP + H2O <=> 1-(5'-Phosphoribosyl)-5-formamido-4-imidazolecarboxamide (R01127, EC 3.5.4.10). Catalysed by phosphoribosylaminoimidazolecarboxamide formyltransferase / IMP cyclohydrolase: purH.

[Glycolysis (Embden-Meyerhof pathway), glucose => pyruvate (module M00001, complete in this genome)]
(1) alpha-D-Glucose <=> alpha-D-Glucose 6-phosphate. ATP + alpha-D-Glucose <=> ADP + alpha-D-Glucose 6-phosphate (R01786, EC 2.7.1.2). Catalysed by glucokinase: glkA (SSUST1_1005).
(2) alpha-D-Glucose 6-phosphate <=> D-Fructose 6-phosphate. Reaction R13199 (pgi), as in step 9 of module M00004.
(3) D-Fructose 6-phosphate <=> D-Fructose 1,6-bisphosphate. ATP + D-Fructose 6-phosphate <=> ADP + D-Fructose 1,6-bisphosphate (R00756, EC 2.7.1.11). Catalysed by 6-phosphofructokinase 1: pfk (SSUST1_1272).
(4) D-Fructose 1,6-bisphosphate <=> Glycerone phosphate + D-Glyceraldehyde 3-phosphate (R01068, EC 4.1.2.13). Catalysed by fructose-bisphosphate aldolase, class II: SSUST1_0343.
(5) Glycerone phosphate <=> D-Glyceraldehyde 3-phosphate. D-Glyceraldehyde 3-phosphate <=> Glycerone phosphate (R01015, EC 5.3.1.1). Catalysed by triosephosphate isomerase (TIM): tpiA (SSUST1_0532).
(6) D-Glyceraldehyde 3-phosphate <=> 3-Phospho-D-glyceroyl phosphate. D-Glyceraldehyde 3-phosphate + Orthophosphate + NAD+ <=> 3-Phospho-D-glyceroyl phosphate + NADH + H+ (R01061, EC 1.2.1.12). Catalysed by glyceraldehyde 3-phosphate dehydrogenase (phosphorylating): plr (SSUST1_0165).
(7) 3-Phospho-D-glyceroyl phosphate <=> 3-Phospho-D-glycerate. ATP + 3-Phospho-D-glycerate <=> ADP + 3-Phospho-D-glyceroyl phosphate (R01512, EC 2.7.2.3). Catalysed by phosphoglycerate kinase: pgk (SSUST1_0166).
(8) 3-Phospho-D-glycerate <=> 2-Phospho-D-glycerate. 2-Phospho-D-glycerate <=> 3-Phospho-D-glycerate (R01518, EC 5.4.2.11). Catalysed by 2,3-bisphosphoglycerate-dependent phosphoglycerate mutase: gpmA (SSUST1_1518).
(9) 2-Phospho-D-glycerate <=> Phosphoenolpyruvate. 2-Phospho-D-glycerate <=> Phosphoenolpyruvate + H2O (R00658, EC 4.2.1.11). Catalysed by enolase 1/2/3: eno (SSUST1_1400).
(10) Phosphoenolpyruvate <=> Pyruvate. ATP + Pyruvate <=> ADP + Phosphoenolpyruvate (R00200, EC 2.7.1.40). Catalysed by pyruvate kinase: SSUST1_1271.

[Methionine biosynthesis, aspartate => homoserine => methionine (module M00017, complete in this genome)]
(1) L-Aspartate <=> 4-Phospho-L-aspartate. ATP + L-Aspartate <=> ADP + 4-Phospho-L-aspartate (R00480, EC 2.7.2.4). Catalysed by aspartate kinase: SSUST1_1693.
(2) 4-Phospho-L-aspartate <=> L-Aspartate 4-semialdehyde. L-Aspartate 4-semialdehyde + Orthophosphate + NADP+ <=> 4-Phospho-L-aspartate + NADPH + H+ (R02291, EC 1.2.1.11). Catalysed by aspartate-semialdehyde dehydrogenase: SSUST1_1106.
(3) L-Aspartate 4-semialdehyde <=> L-Homoserine. L-Homoserine + NAD+ <=> L-Aspartate 4-semialdehyde + NADH + H+ (R01773, EC 1.1.1.3). Catalysed by homoserine dehydrogenase: hom (SSUST1_1033). Alternatively: L-Homoserine + NADP+ <=> L-Aspartate 4-semialdehyde + NADPH + H+ (R01775, EC 1.1.1.3). Catalysed by homoserine dehydrogenase: hom.
(4) L-Homoserine <=> O-Succinyl-L-homoserine. Succinyl-CoA + L-Homoserine <=> CoA + O-Succinyl-L-homoserine (R01777, EC 2.3.1.46). Catalysed by homoserine O-succinyltransferase/O-acetyltransferase: SSUST1_0656.
(5) O-Succinyl-L-homoserine <=> L-Cystathionine. O-Succinyl-L-homoserine + L-Cysteine <=> L-Cystathionine + Succinate (R03260, EC 2.5.1.48). Catalysed by cystathionine gamma-synthase: SSUST1_1435.
(6) From the product of step 3: L-Homoserine <=> O-Phospho-L-homoserine. ATP + L-Homoserine <=> ADP + O-Phospho-L-homoserine (R01771, EC 2.7.1.39). Catalysed by homoserine kinase: SSUST1_1032.
(7) O-Phospho-L-homoserine <=> L-Cystathionine. Reaction R13363. No gene is listed for this step.
(8) L-Cystathionine <=> L-Homocysteine. L-Cystathionine + H2O <=> L-Homocysteine + Ammonia + Pyruvate (R01286, EC 4.4.1.13). Catalysed by cysteine-S-conjugate beta-lyase: SSUST1_1434.
(9) L-Homocysteine <=> L-Methionine. 5-Methyltetrahydropteroyltri-L-glutamate + L-Homocysteine <=> Tetrahydropteroyltri-L-glutamate + L-Methionine (R04405, EC 2.1.1.14). Catalysed by 5-methyltetrahydropteroyltriglutamate--homocysteine methyltransferase: metE (SSUST1_1659).

[Deoxyribonucleotide biosynthesis, ADP/GDP/CDP/UDP => dATP/dGTP/dCTP/dUTP (module M00053, complete in this genome)]
(1) ADP <=> dADP. dADP + Thioredoxin disulfide + H2O <=> Thioredoxin + ADP (R02017, EC 1.17.4.1). Catalysed by ribonucleoside-diphosphate reductase alpha chain: SSUST1_0753; ribonucleoside-diphosphate reductase beta chain: nrdF (SSUST1_0752).
(2) dADP <=> dATP. ATP + dADP <=> ADP + dATP (R01137, EC 2.7.4.6). Catalysed by nucleoside-diphosphate kinase: ndk (SSUST1_0997).
(3) New starting compound: GDP <=> dGDP. dGDP + Thioredoxin disulfide + H2O <=> GDP + Thioredoxin (R02019, EC 1.17.4.1). Catalysed by ribonucleoside-diphosphate reductase alpha chain: SSUST1_0753; ribonucleoside-diphosphate reductase beta chain: nrdF.
(4) dGDP <=> dGTP. ATP + dGDP <=> ADP + dGTP (R01857, EC 2.7.4.6). Catalysed by nucleoside-diphosphate kinase: ndk.
(5) New starting compound: CDP <=> dCDP. dCDP + Thioredoxin disulfide + H2O <=> Thioredoxin + CDP (R02024, EC 1.17.4.1). Catalysed by ribonucleoside-diphosphate reductase alpha chain: SSUST1_0753; ribonucleoside-diphosphate reductase beta chain: nrdF.
(6) dCDP <=> dCTP. ATP + dCDP <=> ADP + dCTP (R02326, EC 2.7.4.6). Catalysed by nucleoside-diphosphate kinase: ndk.
(7) New starting compound: UDP <=> dUDP. dUDP + Thioredoxin disulfide + H2O <=> Thioredoxin + UDP (R02018, EC 1.17.4.1). Catalysed by ribonucleoside-diphosphate reductase alpha chain: SSUST1_0753; ribonucleoside-diphosphate reductase beta chain: nrdF.
(8) dUDP <=> dUTP. ATP + dUDP <=> ADP + dUTP (R02331, EC 2.7.4.6). Catalysed by nucleoside-diphosphate kinase: ndk.

[Citrate cycle, first carbon oxidation, oxaloacetate => 2-oxoglutarate (module M00010, complete in this genome)]
(1) Oxaloacetate + Acetyl-CoA <=> Citrate. Citrate + CoA <=> Acetyl-CoA + H2O + Oxaloacetate (R00351, EC 2.3.3.1, 2.3.3.5). Catalysed by citrate synthase: SSUST1_0756.
(2) Citrate <=> Isocitrate. Citrate <=> cis-Aconitate + H2O (R01325, EC 4.2.1.3). Catalysed by aconitate hydratase: acnA (SSUST1_0755). Then: Isocitrate <=> cis-Aconitate + H2O (R01900, EC 4.2.1.3). Catalysed by aconitate hydratase: acnA. Alternatively: Citrate <=> Isocitrate (R01324, EC 4.2.1.3). Catalysed by aconitate hydratase: acnA.
(3) Isocitrate <=> 2-Oxoglutarate. Isocitrate + NADP+ <=> Oxalosuccinate + NADPH + H+ (R01899, EC 1.1.1.42). Catalysed by isocitrate dehydrogenase: SSUST1_0759. Then: Oxalosuccinate <=> 2-Oxoglutarate + CO2 (R00268, EC 1.1.1.42). Catalysed by isocitrate dehydrogenase: SSUST1_0759. Alternatively: Isocitrate + NADP+ <=> 2-Oxoglutarate + CO2 + NADPH + H+ (R00267, EC 1.1.1.42). Catalysed by isocitrate dehydrogenase: SSUST1_0759.

[UDP-MurNAc biosynthesis, Fru-6P => UDP-MurNAc (module M00995, complete in this genome)]
(1) D-Fructose 6-phosphate <=> D-Glucosamine 6-phosphate. L-Glutamine + D-Fructose 6-phosphate <=> L-Glutamate + D-Glucosamine 6-phosphate (R00768, EC 2.6.1.16). Catalysed by glutamine---fructose-6-phosphate transaminase (isomerizing): SSUST1_1264.
(2) D-Glucosamine 6-phosphate <=> alpha-D-Glucosamine 1-phosphate. alpha-D-Glucosamine 1-phosphate <=> D-Glucosamine 6-phosphate (R02060, EC 5.4.2.10). Catalysed by phosphoglucosamine mutase: glmM (SSUST1_1370).
(3) alpha-D-Glucosamine 1-phosphate <=> N-Acetyl-alpha-D-glucosamine 1-phosphate. Acetyl-CoA + alpha-D-Glucosamine 1-phosphate <=> CoA + N-Acetyl-alpha-D-glucosamine 1-phosphate (R05332, EC 2.3.1.157). Catalysed by bifunctional UDP-N-acetylglucosamine pyrophosphorylase / glucosamine-1-phosphate N-acetyltransferase: glmU (SSUST1_1460).
(4) N-Acetyl-alpha-D-glucosamine 1-phosphate <=> UDP-N-acetyl-alpha-D-glucosamine. UTP + N-Acetyl-alpha-D-glucosamine 1-phosphate <=> Diphosphate + UDP-N-acetyl-alpha-D-glucosamine (R00416, EC 2.7.7.23). Catalysed by bifunctional UDP-N-acetylglucosamine pyrophosphorylase / glucosamine-1-phosphate N-acetyltransferase: glmU.
(5) UDP-N-acetyl-alpha-D-glucosamine <=> UDP-N-acetyl-3-(1-carboxyvinyl)-D-glucosamine. Phosphoenolpyruvate + UDP-N-acetyl-alpha-D-glucosamine <=> UDP-N-acetyl-3-(1-carboxyvinyl)-D-glucosamine + Orthophosphate (R00660, EC 2.5.1.7). Catalysed by UDP-N-acetylglucosamine 1-carboxyvinyltransferase: murA1 (SSUST1_0789), murZ (SSUST1_1498).
(6) UDP-N-acetyl-3-(1-carboxyvinyl)-D-glucosamine <=> UDP-N-acetylmuramate. UDP-N-acetylmuramate + NAD+ <=> UDP-N-acetyl-3-(1-carboxyvinyl)-D-glucosamine + NADH + H+ (R03191, EC 1.3.1.98). Catalysed by UDP-N-acetylmuramate dehydrogenase: murB (SSUST1_1031). Alternatively: UDP-N-acetylmuramate + NADP+ <=> UDP-N-acetyl-3-(1-carboxyvinyl)-D-glucosamine + NADPH + H+ (R03192, EC 1.3.1.98). Catalysed by UDP-N-acetylmuramate dehydrogenase: murB.

[Pyrimidine deoxyribonucleotide biosynthesis, UDP => dTTP (module M00938, complete in this genome)]
(1) UDP <=> dUDP. Reaction R02018 (SSUST1_0753, nrdF), as in step 7 of module M00053.
(2) dUDP <=> dUTP. Reaction R02331 (ndk), as in step 8 of module M00053.
(3) dUTP <=> dUMP. dUTP + H2O <=> dUMP + Diphosphate (R02100, EC 3.6.1.23). Catalysed by dUTP diphosphatase: SSUST1_1927.
(4) dUMP <=> dTMP. dUMP + 5,10-Methylenetetrahydrofolate <=> Dihydrofolate + dTMP (R02101, EC 2.1.1.45). Catalysed by thymidylate synthase: thyA (SSUST1_1002).
(5) dTMP <=> dTDP. ATP + dTMP <=> ADP + dTDP (R02094, EC 2.7.4.9). Catalysed by dTMP kinase: SSUST1_1149.
(6) dTDP <=> dTTP. ATP + dTDP <=> ADP + dTTP (R02093, EC 2.7.4.6). Catalysed by nucleoside-diphosphate kinase: ndk.

[Guanine ribonucleotide biosynthesis, IMP => GDP,GTP (module M00050, complete in this genome)]
(1) IMP <=> Xanthosine 5'-phosphate. IMP + NAD+ + H2O <=> Xanthosine 5'-phosphate + NADH + H+ (R01130, EC 1.1.1.205). Catalysed by IMP dehydrogenase: SSUST1_2072.
(2) Xanthosine 5'-phosphate <=> GMP. ATP + Xanthosine 5'-phosphate + Ammonia <=> AMP + Diphosphate + GMP (R01230, EC 6.3.5.2). Catalysed by GMP synthase (glutamine-hydrolysing): guaA (SSUST1_0977). Alternatively: ATP + Xanthosine 5'-phosphate + L-Glutamine + H2O <=> AMP + Diphosphate + GMP + L-Glutamate (R01231, EC 6.3.5.2). Catalysed by GMP synthase (glutamine-hydrolysing): guaA.
(3) GMP <=> GDP. ATP + GMP <=> ADP + GDP (R00332, EC 2.7.4.8). Catalysed by guanylate kinase: gmk (SSUST1_0422).
(4) GDP <=> GTP. ATP + GDP <=> ADP + GTP (R00330, EC 2.7.4.6). Catalysed by nucleoside-diphosphate kinase: ndk.

[Pyrimidine ribonucleotide biosynthesis, UMP => UDP/UTP,CDP/CTP (module M00052, complete in this genome)]
(1) UMP <=> UDP. ATP + UMP <=> ADP + UDP (R00158, EC 2.7.4.22). Catalysed by uridylate kinase: pyrH (SSUST1_0631).
(2) UDP <=> UTP. ATP + UDP <=> ADP + UTP (R00156, EC 2.7.4.6). Catalysed by nucleoside-diphosphate kinase: ndk.
(3) UTP <=> CTP. ATP + UTP + Ammonia <=> ADP + Orthophosphate + CTP (R00571, EC 6.3.4.2). Catalysed by CTP synthase: pyrG (SSUST1_0342). Alternatively: ATP + UTP + L-Glutamine + H2O <=> ADP + Orthophosphate + CTP + L-Glutamate (R00573, EC 6.3.4.2). Catalysed by CTP synthase: pyrG.
(4) CTP <=> CDP. ATP + CDP <=> ADP + CTP (R00570, EC 2.7.4.6). Catalysed by nucleoside-diphosphate kinase: ndk.

[Ascorbate degradation, ascorbate => D-xylulose-5P (module M00550, complete in this genome)]
(1) Ascorbate <=> L-Ascorbate 6-phosphate. Protein N(pi)-phospho-L-histidine + Ascorbate <=> Protein histidine + L-Ascorbate 6-phosphate (R07671, EC 2.7.1.194). Catalysed by ascorbate PTS system EIIA or EIIAB component: SSUST1_1958; ascorbate PTS system EIIB component: SSUST1_0200, SSUST1_1959; ascorbate PTS system EIIC component: ulaA (SSUST1_0201), SSUST1_1960.
(2) L-Ascorbate 6-phosphate <=> 3-Dehydro-L-gulonate 6-phosphate. L-Ascorbate 6-phosphate + H2O <=> 3-Dehydro-L-gulonate 6-phosphate (R07677, EC 3.1.1.-). Catalysed by L-ascorbate 6-phosphate lactonase: SSUST1_1952.
(3) 3-Dehydro-L-gulonate 6-phosphate <=> L-Xylulose 5-phosphate. 3-Dehydro-L-gulonate 6-phosphate + H+ <=> L-Xylulose 5-phosphate + CO2 (R07125, EC 4.1.1.85). Catalysed by 3-dehydro-L-gulonate-6-phosphate decarboxylase: SSUST1_1957.
(4) L-Xylulose 5-phosphate <=> L-Ribulose 5-phosphate. L-Ribulose 5-phosphate <=> L-Xylulose 5-phosphate (R03244, EC 5.1.3.22). Catalysed by L-ribulose-5-phosphate 3-epimerase: SSUST1_1956.
(5) L-Ribulose 5-phosphate <=> D-Xylulose 5-phosphate (R05850, EC 5.1.3.4). Catalysed by L-ribulose-5-phosphate 4-epimerase: SSUST1_1955.

[Adenine ribonucleotide biosynthesis, IMP => ADP,ATP (module M00049, complete in this genome)]
(1) IMP <=> N6-(1,2-Dicarboxyethyl)-AMP. GTP + IMP + L-Aspartate <=> GDP + Orthophosphate + N6-(1,2-Dicarboxyethyl)-AMP (R01135, EC 6.3.4.4). Catalysed by adenylosuccinate synthase: SSUST1_1861.
(2) N6-(1,2-Dicarboxyethyl)-AMP <=> AMP. N6-(1,2-Dicarboxyethyl)-AMP <=> Fumarate + AMP (R01083, EC 4.3.2.2). Catalysed by adenylosuccinate lyase: SSUST1_0044.
(3) AMP <=> ADP. ATP + AMP <=> 2 ADP (R00127, EC 2.7.4.3). Catalysed by adenylate kinase: adk (SSUST1_0104).
(4) ADP <=> ATP. ATP + NDP <=> ADP + Nucleoside triphosphate (R00331, EC 2.7.4.6). Catalysed by nucleoside-diphosphate kinase: ndk.

[C1-unit interconversion, prokaryotes (module M00140, complete in this genome)]
(1) Tetrahydrofolate <=> 5,10-Methylenetetrahydrofolate. 5,10-Methylenetetrahydrofolate + Glycine + H2O <=> Tetrahydrofolate + L-Serine (R00945, EC 2.1.2.1). Catalysed by glycine hydroxymethyltransferase: glyA (SSUST1_0987).
(2) 5,10-Methylenetetrahydrofolate <=> 5,10-Methenyltetrahydrofolate. 5,10-Methylenetetrahydrofolate + NADP+ <=> 5,10-Methenyltetrahydrofolate + NADPH (R01220, EC 1.5.1.5). Catalysed by methylenetetrahydrofolate dehydrogenase (NADP+) / methenyltetrahydrofolate cyclohydrolase: folD (SSUST1_0497).
(3) 5,10-Methenyltetrahydrofolate <=> 10-Formyltetrahydrofolate. 5,10-Methenyltetrahydrofolate + H2O <=> 10-Formyltetrahydrofolate + H+ (R01655, EC 3.5.4.9). Catalysed by methylenetetrahydrofolate dehydrogenase (NADP+) / methenyltetrahydrofolate cyclohydrolase: folD.
(4) 10-Formyltetrahydrofolate <=> Tetrahydrofolate. Tetrahydrofolate + Formate + ATP <=> ADP + Orthophosphate + 10-Formyltetrahydrofolate (R00943, EC 6.3.4.3). Catalysed by formate--tetrahydrofolate ligase: fhs (SSUST1_1126).

[Galactose degradation, Leloir pathway, galactose => alpha-D-glucose-1P (module M00632, complete in this genome)]
(1) D-Galactose <=> alpha-D-Galactose (R10619, EC 5.1.3.3). Catalysed by aldose 1-epimerase: SSUST1_0455.
(2) alpha-D-Galactose <=> alpha-D-Galactose 1-phosphate. ATP + alpha-D-Galactose <=> ADP + alpha-D-Galactose 1-phosphate (R01092, EC 2.7.1.6). Catalysed by galactokinase: SSUST1_0367.
(3) alpha-D-Galactose 1-phosphate + UDP-glucose <=> UDP-alpha-D-galactose + D-Glucose 1-phosphate. UDP-glucose + alpha-D-Galactose 1-phosphate <=> D-Glucose 1-phosphate + UDP-alpha-D-galactose (R00955, EC 2.7.7.12). Catalysed by UDPglucose--hexose-1-phosphate uridylyltransferase: galT (SSUST1_0369).
(4) UDP-alpha-D-galactose <=> UDP-glucose. UDP-glucose <=> UDP-alpha-D-galactose (R00291, EC 5.1.3.2). Catalysed by UDP-glucose 4-epimerase: SSUST1_1287.

[Leucine biosynthesis, 2-oxoisovalerate => 2-oxoisocaproate (module M00432, complete in this genome)]
(1) 3-Methyl-2-oxobutanoic acid + Acetyl-CoA <=> alpha-Isopropylmalate. alpha-Isopropylmalate + CoA <=> Acetyl-CoA + 3-Methyl-2-oxobutanoic acid + H2O (R01213, EC 2.3.3.13). Catalysed by 2-isopropylmalate synthase: SSUST1_1843.
(2) alpha-Isopropylmalate => (2R,3S)-3-Isopropylmalate. alpha-Isopropylmalate <=> 2-Isopropylmaleate + H2O (R03968, EC 4.2.1.33). Catalysed by 3-isopropylmalate/(R)-2-methylmalate dehydratase large subunit: leuC (SSUST1_1841); 3-isopropylmalate/(R)-2-methylmalate dehydratase small subunit: leuD (SSUST1_1840). Then: (2R,3S)-3-Isopropylmalate <=> 2-Isopropylmaleate + H2O (R04001, EC 4.2.1.33). Catalysed by 3-isopropylmalate/(R)-2-methylmalate dehydratase large subunit: leuC; 3-isopropylmalate/(R)-2-methylmalate dehydratase small subunit: leuD.
(3) (2R,3S)-3-Isopropylmalate <=> 4-Methyl-2-oxopentanoate. (2R,3S)-3-Isopropylmalate + NAD+ <=> (2S)-2-Isopropyl-3-oxosuccinate + NADH + H+ (R04426, EC 1.1.1.85). Catalysed by 3-isopropylmalate dehydrogenase: SSUST1_1842. Then: 4-Methyl-2-oxopentanoate + CO2 <=> (2S)-2-Isopropyl-3-oxosuccinate (R01652). Non-enzymatic.

[Fatty acid biosynthesis, initiation (module M00082, complete in this genome)]
(1) Acetyl-CoA <=> Malonyl-CoA. ATP + Acetyl-CoA + HCO3- <=> ADP + Orthophosphate + Malonyl-CoA (R00742, EC 6.4.1.2). Catalysed by acetyl-CoA carboxylase, biotin carboxylase subunit: accC (SSUST1_1680); acetyl-CoA carboxylase carboxyl transferase subunit alpha: accA (SSUST1_1678); acetyl-CoA carboxylase carboxyl transferase subunit beta: accD (SSUST1_1679); acetyl-CoA carboxylase biotin carboxyl carrier protein: fabE (SSUST1_1682).
(2) Malonyl-CoA <=> Malonyl-[acyl-carrier protein]. Malonyl-CoA + Acyl-carrier protein <=> CoA + Malonyl-[acyl-carrier protein] (R01626, EC 2.3.1.39). Catalysed by [acyl-carrier-protein] S-malonyltransferase: SSUST1_1685.
(3) From the substrate of step 1: Acetyl-CoA <=> Acetyl-[acyl-carrier protein]. Reaction R01624. No gene is listed for this step.
(4) Acetyl-[acyl-carrier protein] + Malonyl-[acyl-carrier protein] <=> Acetoacetyl-[acp]. Reaction R04355 (fabF), as in step 1 of module M00083.
  Alternative to steps 3-4: Acetyl-CoA + Malonyl-[acyl-carrier protein] <=> Acetoacetyl-[acp]. Acetyl-CoA + Malonyl-[acyl-carrier protein] <=> Acetoacetyl-[acp] + CoA + CO2 (R10707, EC 2.3.1.180). Catalysed by 3-oxoacyl-[acyl-carrier-protein] synthase III: SSUST1_1689.

[dTDP-L-Rha biosynthesis, Glc-1P => dTDP-L-Rha (module M00793, complete in this genome)]
(1) D-Glucose 1-phosphate <=> dTDP-glucose. dTTP + D-Glucose 1-phosphate <=> Diphosphate + dTDP-glucose (R02328, EC 2.7.7.24). Catalysed by glucose-1-phosphate thymidylyltransferase: rmlA (SSUST1_0663).
